A KEGG organism pathway
Organism: Sphingopyxis sp. 113P3 (Prokaryotes > Bacteria > Alphaproteobacteria > Sphingopyxis)
The steps and any description are KEGG's general ones. This genome's genes are matched to them by orthology.

Genes
- LH20_17655: recombinase RecJ [K07462; EC 3.1.-.-]
- LH20_04755: hypothetical protein [K03111]
- LH20_21365: single-stranded DNA-binding protein [K03111]
- LH20_22245: single-stranded DNA-binding protein [K03111]
- LH20_08910: recombinase RecF [K03629]
- LH20_12300: DNA recombination protein RecO [K03584]
- LH20_08725: recombinase RecR [K06187]
- LH20_07135: recombinase RecA [K03553]
- LH20_01605: DNA polymerase [K02335; EC 2.7.7.7]
- LH20_03230: ATP-dependent DNA helicase RuvA [K03550]
- LH20_03215: ATP-dependent DNA helicase RuvB [K03551; EC 5.6.2.4]
- LH20_03235: crossover junction endodeoxyribonuclease RuvC [K01159; EC 3.1.21.10]
- LH20_06170: ATP-dependent DNA helicase RecG [K03655; EC 5.6.2.4]
- LH20_12080: recombinase RecD [K03581; EC 3.1.11.5]
- LH20_11495: DNA polymerase III subunit alpha [K02337; EC 2.7.7.7]
- LH20_02780: DNA polymerase III subunit beta [K02338; EC 2.7.7.7]
- LH20_07570: DNA polymerase III subunit gamma/tau [K02343; EC 2.7.7.7]
- LH20_21540: DNA polymerase III subunit delta [K02340; EC 2.7.7.7]
- LH20_11915: DNA-directed DNA polymerase [K02341; EC 2.7.7.7]
- LH20_05640: DNA polymerase III subunit epsilon [K02342; EC 2.7.7.7]
- LH20_20995: DNA polymerase III subunit epsilon [K02342; EC 2.7.7.7]
- LH20_11765: DNA polymerase III subunit chi [K02339; EC 2.7.7.7]
- LH20_16860: primosome assembly protein PriA [K04066; EC 5.6.2.4]

The pathway described above: Homologous recombination - Sphingopyxis sp. 113P3
KEGG pathway sphp03440
Class: Genetic Information Processing > Replication and repair

Homologous recombination (HR) is essential for the accurate repair of DNA double-strand breaks (DSBs), potentially lethal lesions. HR takes place in the late S-G2 phase of the cell cycle and involves the generation of a single-stranded region of DNA, followed by strand invasion, formation of a Holliday junction, DNA synthesis using the intact strand as a template, branch migration and resolution. It is investigated that RecA/Rad51 family proteins play a central role. The breast cancer susceptibility protein Brca2 and the RecQ helicase BLM (Bloom syndrome mutated) are tumor suppressors that maintain genome integrity, at least in part, through HR.
